Thiamine metabolism in Streptococcus mutans TCI 399
Subsystem of AGORA2 Streptococcus mutans TCI 399, a genome-scale metabolic model of Streptococcus mutans TCI 399, version 2.01. It holds 5 reactions and 10 genes.

reaction | equation | compartment | EC | gene rule | PMID
Thiamine-Triphosphatase | H2O + thiamine(1+) triphosphate(4-) => H+ + phosphate + Thiamine diphosphate | cytosol | 3.6.1.28 | WP_002265591.1 | -
thiazole phosphate synthesis | ATP + L-cysteine + 1-deoxy-D-xylulose 5-phosphate + L-tyrosine => 4-Hydroxy-benzyl alcohol + 4-Methyl-5-(2-phosphoethyl)-thiazole + L-alanine + AMP + CO2 + H2O + H+ + Diphosphate | cytosol | - | unknown genes and (K3W_RS0104740 or WP_002269033.1 or I6L88_RS04155 [WP_002262287.1] or WP_002262745.1) and unknown genes | -
Thiamin Pyrophosphokinase (Ec 2.7.6.2) | ATP + Thiamin => AMP + H+ + Thiamine diphosphate | cytosol | 2.7.6.2 | K3W_RS0101540 | -
thiaminase | H2O + Thiamin => 4-Amino-5-hydroxymethyl-2-methylpyrimidine + 4-Methyl-5-(2-hydroxyethyl)-thiazole + H+ | cytosol | 3.5.99.2 | nagB [WP_002261905.1] or K3W_RS0102845 | -
thiamine-phosphate kinase | ATP + Thiamin monophosphate => ADP + Thiamine diphosphate | cytosol | 2.7.4.16 | WP_002263657.1 or K3W_RS0104190 | -

Genes: WP_002265591.1, K3W_RS0104740, WP_002269033.1, I6L88_RS04155, WP_002262745.1, K3W_RS0101540, nagB, K3W_RS0102845, WP_002263657.1, K3W_RS0104190